A KEGG organism pathway
Organism: Paenarthrobacter sp. R1 (Prokaryotes > Bacteria > Actinomycetota > Paenarthrobacter)
Genes are placed on KEGG's reference pathway by orthology. The organism may not use every step.
Only part of this genome's gene assignments is listed here.

Genes:
* cysE (QN084_00810): (GenBank) serine O-acetyltransferase [K00640; EC 2.3.1.30]
* QN084_02875: MraY family glycosyltransferase [K02851; EC 2.7.8.33, 2.7.8.35]
* QN084_15000: glycosyltransferase family 2 protein [K11936; EC 2.4.1.-]

The pathway described above: Exopolysaccharide biosynthesis - Paenarthrobacter sp. R1
KEGG pathway phrz00543
Class: Metabolism > Glycan biosynthesis and metabolism
